AGORA2 Escherichia coli KTE103: Transport, periplasmatic (part 2 of 6)
Organism: Escherichia coli KTE103
1157 reactions.

179. L-alanyl-L-aspartate diffusion extracellular to periplasm (ALAASPtex)
   L-alanyl-L-aspartate [extracellular space] <=> L-alanyl-L-aspartate [periplasm]

180. L-alanyl-L-aspartate transport via ABC system, periplasmatic (ALAASPabcpp)
   L-alanyl-L-aspartate [periplasm] + ATP [cytosol] + H2O [cytosol] => ADP [cytosol] + L-alanyl-L-aspartate [cytosol] + H+ [cytosol] + phosphate [cytosol]

181. L-alanyl-L-glutamine diffusion extracellular to periplasm (ALAGLNtex)
   L-alanyl-L-glutamine [extracellular space] <=> L-alanyl-L-glutamine [periplasm]

182. L-alanyl-L-glutamine transport via ABC system, periplasmatic (ALAGLNabcpp)
   L-alanyl-L-glutamine [periplasm] + ATP [cytosol] + H2O [cytosol] => ADP [cytosol] + L-alanyl-L-glutamine [cytosol] + H+ [cytosol] + phosphate [cytosol]

183. L-alanyl-L-glutamate diffusion extracellular to periplasm (ALAGLUtex)
   L-alanyl-L-glutamate [extracellular space] <=> L-alanyl-L-glutamate [periplasm]

184. L-alanyl-L-glutamate transport via ABC system, periplasmatic (ALAGLUabcpp)
   L-alanyl-L-glutamate [periplasm] + ATP [cytosol] + H2O [cytosol] => ADP [cytosol] + L-alanyl-L-glutamate [cytosol] + H+ [cytosol] + phosphate [cytosol]

185. L-alanylglycine diffusion extracellular to periplasm (ALAGLYtex)
   L-alanylglycine [extracellular space] <=> L-alanylglycine [periplasm]

186. L-alanylglycine transport via ABC system, periplasmatic (ALAGLYabcpp)
   L-alanylglycine [periplasm] + ATP [cytosol] + H2O [cytosol] => ADP [cytosol] + L-alanylglycine [cytosol] + H+ [cytosol] + phosphate [cytosol]

187. L-alanyl-L-histidine diffusion extracellular to periplasm (ALAHIStex)
   L-alanyl-L-histidine [extracellular space] <=> L-alanyl-L-histidine [periplasm]

188. L-alanyl-L-histidine transport via ABC system, periplasmatic (ALAHISabcpp)
   L-alanyl-L-histidine [periplasm] + ATP [cytosol] + H2O [cytosol] => ADP [cytosol] + L-alanyl-L-histidine [cytosol] + H+ [cytosol] + phosphate [cytosol]

189. L-alanyl-L-leucine diffusion extracellular to periplasm (ALALEUtex)
   L-alanyl-L-leucine [extracellular space] <=> L-alanyl-L-leucine [periplasm]

190. L-alanyl-L-leucine transport via ABC system, periplasmatic (ALALEUabcpp)
   L-alanyl-L-leucine [periplasm] + ATP [cytosol] + H2O [cytosol] => ADP [cytosol] + L-alanyl-L-leucine [cytosol] + H+ [cytosol] + phosphate [cytosol]

191. L-alanyl-L-threonine diffusion extracellular to periplasm (ALATHRtex)
   L-alanyl-L-threonine [extracellular space] <=> L-alanyl-L-threonine [periplasm]

192. L-alanyl-L-threonine transport via ABC system, periplasmatic (ALATHRabcpp)
   L-alanyl-L-threonine [periplasm] + ATP [cytosol] + H2O [cytosol] => ADP [cytosol] + L-alanyl-L-threonine [cytosol] + H+ [cytosol] + phosphate [cytosol]

193. D-alanine diffusion extracellular to periplasm (ALA_Dtex)
   D-alanine [extracellular space] <=> D-alanine [periplasm]

194. D-Alanine Transport via Proton Symport, periplasmatic (DALAt2rpp)
   D-alanine [periplasm] + H+ [periplasm] <=> D-alanine [cytosol] + H+ [cytosol]

195. L-alanine diffusion extracellular to periplasm (ALA_Ltex)
   L-alanine [extracellular space] <=> L-alanine [periplasm]

196. Transport of Alanine via Pat4, periplasmatic (ALAPAT4tepp)
   L-alanine [periplasm] <=> L-alanine [cytosol]

197. L-alanine transport in via proton symport, periplasmatic (ALAt2pp)
   L-alanine [periplasm] + H+ [periplasm] => L-alanine [cytosol] + H+ [cytosol]

198. Allantoin diffusion extracellular to periplasm (ALLTNtex)
   Allantoin [extracellular space] <=> Allantoin [periplasm]

199. Allatoin transport in via proton symport, periplasmatic (ALLTNt2rpp)
   Allantoin [periplasm] + H+ [periplasm] <=> Allantoin [cytosol] + H+ [cytosol]

200. 4-Hydroxyalprazolam Glucuronide diffusion extracellular to periplasm (ALPZ_4OH_GLCtex)
   4-Hydroxyalprazolam Glucuronide [extracellular space] <=> 4-Hydroxyalprazolam Glucuronide [periplasm]

201. Glucuronate transport in via proton symport 4-Hydroxyalprazolam Glucuronide, periplasmatic (ALPZ_4OH_GLCt2pp)
   4-Hydroxyalprazolam Glucuronide [periplasm] + H+ [periplasm] => 4-Hydroxyalprazolam Glucuronide [cytosol] + H+ [cytosol]

202. beta-glucuronidase reaction product export 4-Hydroxyalprazolam, periplasmatic (ALPZ_4OHtepp)
   4-Hydroxyalprazolam [cytosol] => 4-Hydroxyalprazolam [periplasm]

203. 4-Hydroxyalprazolam diffusion extracellular to periplasm (ALPZ_4OHtex)
   4-Hydroxyalprazolam [extracellular space] <=> 4-Hydroxyalprazolam [periplasm]

204. Alpha-Hydroxyalprazolam Glucuronide diffusion extracellular to periplasm (ALPZ_AOH_GLCtex)
   Alpha-Hydroxyalprazolam Glucuronide [extracellular space] <=> Alpha-Hydroxyalprazolam Glucuronide [periplasm]

205. Glucuronate transport in via proton symport Alpha-Hydroxyalprazolam Glucuronide, periplasmatic (ALPZ_AOH_GLCt2pp)
   Alpha-Hydroxyalprazolam Glucuronide [periplasm] + H+ [periplasm] => Alpha-Hydroxyalprazolam Glucuronide [cytosol] + H+ [cytosol]

206. beta-glucuronidase reaction product export Alpha-Hydroxyalprazolam, periplasmatic (ALPZ_AOHtepp)
   Alpha-Hydroxyalprazolam [cytosol] => Alpha-Hydroxyalprazolam [periplasm]

207. Alpha-Hydroxyalprazolam diffusion extracellular to periplasm (ALPZ_AOHtex)
   Alpha-Hydroxyalprazolam [extracellular space] <=> Alpha-Hydroxyalprazolam [periplasm]

208. Desmethylalfentanil Glucuronide (AM14 Glucuronide) diffusion extracellular to periplasm (AM14_GLCtex)
   Desmethylalfentanil Glucuronide (AM14 Glucuronide) [extracellular space] <=> Desmethylalfentanil Glucuronide (AM14 Glucuronide) [periplasm]

209. Glucuronate transport in via proton symport Desmethylalfentanil Glucuronide (AM14 Glucuronide), periplasmatic (AM14_GLCt2pp)
   Desmethylalfentanil Glucuronide (AM14 Glucuronide) [periplasm] + H+ [periplasm] => Desmethylalfentanil Glucuronide (AM14 Glucuronide) [cytosol] + H+ [cytosol]

210. beta-glucuronidase reaction product export Desmethylalfentanil (AM14), periplasmatic (AM14tepp)
   Desmethylalfentanil (AM14) [cytosol] => Desmethylalfentanil (AM14) [periplasm]

211. Desmethylalfentanil (AM14) diffusion extracellular to periplasm (AM14tex)
   Desmethylalfentanil (AM14) [extracellular space] <=> Desmethylalfentanil (AM14) [periplasm]

212. beta-glucuronidase reaction product export AM1c (cyclosporine), periplasmatic (AM1CCStepp)
   AM1c (cyclosporine) [cytosol] => AM1c (cyclosporine) [periplasm]

213. AM1c (cyclosporine) diffusion extracellular to periplasm (AM1CCStex)
   AM1c (cyclosporine) [extracellular space] <=> AM1c (cyclosporine) [periplasm]

214. AM1c-glucuronide (cyclosporine) diffusion extracellular to periplasm (AM1CGLCtex)
   AM1c-glucuronide (cyclosporine) [extracellular space] <=> AM1c-glucuronide (cyclosporine) [periplasm]

215. Glucuronate transport in via proton symport AM1c-glucuronide (cyclosporine), periplasmatic (AM1CGLCt2pp)
   AM1c-glucuronide (cyclosporine) [periplasm] + H+ [periplasm] => AM1c-glucuronide (cyclosporine) [cytosol] + H+ [cytosol]

216. N-(4-Hydroxyphenyl)Propanamide Glucuronide (AM5 Glucuronide) diffusion extracellular to periplasm (AM5_GLCtex)
   N-(4-Hydroxyphenyl)Propanamide Glucuronide (AM5 Glucuronide) [extracellular space] <=> N-(4-Hydroxyphenyl)Propanamide Glucuronide (AM5 Glucuronide) [periplasm]

217. Glucuronate transport in via proton symport N-(4-Hydroxyphenyl)Propanamide Glucuronide (AM5 Glucuronide), periplasmatic (AM5_GLCt2pp)
   N-(4-Hydroxyphenyl)Propanamide Glucuronide (AM5 Glucuronide) [periplasm] + H+ [periplasm] => N-(4-Hydroxyphenyl)Propanamide Glucuronide (AM5 Glucuronide) [cytosol] + H+ [cytosol]

218. beta-glucuronidase reaction product export N-(4-Hydroxyphenyl)Propanamide (AM5), periplasmatic (AM5tepp)
   N-(4-Hydroxyphenyl)Propanamide (AM5) [cytosol] => N-(4-Hydroxyphenyl)Propanamide (AM5) [periplasm]

219. N-(4-Hydroxyphenyl)Propanamide (AM5) diffusion extracellular to periplasm (AM5tex)
   N-(4-Hydroxyphenyl)Propanamide (AM5) [extracellular space] <=> N-(4-Hydroxyphenyl)Propanamide (AM5) [periplasm]

220. Desmethylnoralfentanil Glucuronide (AM6 Glucuronide) diffusion extracellular to periplasm (AM6_GLCtex)
   Desmethylnoralfentanil Glucuronide (AM6 Glucuronide) [extracellular space] <=> Desmethylnoralfentanil Glucuronide (AM6 Glucuronide) [periplasm]

221. Glucuronate transport in via proton symport Desmethylnoralfentanil Glucuronide (AM6 Glucuronide), periplasmatic (AM6_GLCt2pp)
   Desmethylnoralfentanil Glucuronide (AM6 Glucuronide) [periplasm] + H+ [periplasm] => Desmethylnoralfentanil Glucuronide (AM6 Glucuronide) [cytosol] + H+ [cytosol]

222. beta-glucuronidase reaction product export Desmethylnoralfentanil (AM6), periplasmatic (AM6tepp)
   Desmethylnoralfentanil (AM6) [cytosol] => Desmethylnoralfentanil (AM6) [periplasm]

223. Desmethylnoralfentanil (AM6) diffusion extracellular to periplasm (AM6tex)
   Desmethylnoralfentanil (AM6) [extracellular space] <=> Desmethylnoralfentanil (AM6) [periplasm]

224. Carboxylamiodarone Glucuronide (M19) diffusion extracellular to periplasm (AMIO_C_GLCtex)
   Carboxylamiodarone Glucuronide (M19) [extracellular space] <=> Carboxylamiodarone Glucuronide (M19) [periplasm]

225. Glucuronate transport in via proton symport Carboxylamiodarone Glucuronide (M19), periplasmatic (AMIO_C_GLCt2pp)
   Carboxylamiodarone Glucuronide (M19) [periplasm] + H+ [periplasm] => Carboxylamiodarone Glucuronide (M19) [cytosol] + H+ [cytosol]

226. beta-glucuronidase reaction product export Carboxylamiodarone (M12), periplasmatic (AMIO_Ctepp)
   Carboxylamiodarone (M12) [cytosol] => Carboxylamiodarone (M12) [periplasm]

227. Carboxylamiodarone (M12) diffusion extracellular to periplasm (AMIO_Ctex)
   Carboxylamiodarone (M12) [extracellular space] <=> Carboxylamiodarone (M12) [periplasm]

228. Amiodarone Glucuronide (M16) diffusion extracellular to periplasm (AMIO_GLCtex)
   Amiodarone Glucuronide (M16) [extracellular space] <=> Amiodarone Glucuronide (M16) [periplasm]

229. Glucuronate transport in via proton symport Amiodarone Glucuronide (M16), periplasmatic (AMIO_GLCt2pp)
   Amiodarone Glucuronide (M16) [periplasm] + H+ [periplasm] => Amiodarone Glucuronide (M16) [cytosol] + H+ [cytosol]

230. beta-glucuronidase reaction product export Amiodarone, periplasmatic (AMIOtepp)
   Amiodarone [cytosol] => Amiodarone [periplasm]

231. Amiodarone diffusion extracellular to periplasm (AMIOtex)
   Amiodarone [extracellular space] <=> Amiodarone [periplasm]

232. Amantadine M6 Glucuronide diffusion extracellular to periplasm (AMNTD_M6_GLCtex)
   Amantadine M6 Glucuronide [extracellular space] <=> Amantadine M6 Glucuronide [periplasm]

233. Glucuronate transport in via proton symport Amantadine M6 Glucuronide, periplasmatic (AMNTD_M6_GLCt2pp)
   Amantadine M6 Glucuronide [periplasm] + H+ [periplasm] => Amantadine M6 Glucuronide [cytosol] + H+ [cytosol]

234. beta-glucuronidase reaction product export Oxidation Product Of M3 M6, periplasmatic (AMNTD_M6tepp)
   Oxidation Product Of M3 M6 [cytosol] => Oxidation Product Of M3 M6 [periplasm]

235. Oxidation Product Of M3 M6 diffusion extracellular to periplasm (AMNTD_M6tex)
   Oxidation Product Of M3 M6 [extracellular space] <=> Oxidation Product Of M3 M6 [periplasm]

236. 4-Aminobenzoylglycine Glucuronide diffusion extracellular to periplasm (AMN_B_GLY_GLCtex)
   4-Aminobenzoylglycine Glucuronide [extracellular space] <=> 4-Aminobenzoylglycine Glucuronide [periplasm]

237. Glucuronate transport in via proton symport 4-Aminobenzoylglycine Glucuronide, periplasmatic (AMN_B_GLY_GLCt2pp)
   4-Aminobenzoylglycine Glucuronide [periplasm] + H+ [periplasm] => 4-Aminobenzoylglycine Glucuronide [cytosol] + H+ [cytosol]

238. beta-glucuronidase reaction product export 4-Aminobenzoylglycine, periplasmatic (AMN_B_GLYtepp)
   4-Aminobenzoylglycine [cytosol] => 4-Aminobenzoylglycine [periplasm]

239. 4-Aminobenzoylglycine diffusion extracellular to periplasm (AMN_B_GLYtex)
   4-Aminobenzoylglycine [extracellular space] <=> 4-Aminobenzoylglycine [periplasm]

240. 7-Amino Nitrozepam diffusion extracellular to periplasm (ANZPtex)
   7-Amino Nitrozepam [extracellular space] <=> 7-Amino Nitrozepam [periplasm]

241. L-arabinose diffusion extracellular to periplasm (ARAB_Ltex)
   L-arabinose [extracellular space] <=> L-arabinose [periplasm]

242. L-arabinose transport via ABC system, periplasmatic (ARBabcpp), EC 3.6.3.17
   L-arabinose [periplasm] + ATP [cytosol] + H2O [cytosol] => ADP [cytosol] + L-arabinose [cytosol] + H+ [cytosol] + phosphate [cytosol]

243. L-arabinose transport via proton symport, periplasmatic (ARBt2rpp)
   L-arabinose [periplasm] + H+ [periplasm] <=> L-arabinose [cytosol] + H+ [cytosol]

244. Arbutin diffusion extracellular to periplasm (ARBTtex)
   Arbutin [extracellular space] <=> Arbutin [periplasm]

245. arbutin transport via PEP:Pyr PTS, periplasmatic (ARBTptspp)
   Arbutin [periplasm] + Phosphoenolpyruvate [cytosol] => Arbutin 6-phosphate [cytosol] + Pyruvate [cytosol]

246. L-arginine diffusion extracellular to periplasm (ARG_Ltex)
   L-arginine [extracellular space] <=> L-arginine [periplasm]

247. Y+Lat2 Utilized Transport, periplasmatic (r1667pp)
   L-arginine [periplasm] + Ornithine [cytosol] <=> L-arginine [cytosol] + Ornithine [periplasm]

248. ornithine transport via ABC system, periplasmatic (ORNabcpp), EC 3.6.3.21
   ATP [cytosol] + H2O [cytosol] + Ornithine [periplasm] => ADP [cytosol] + H+ [cytosol] + Ornithine [cytosol] + phosphate [cytosol]

249. putrescine/ornithine antiporter, periplasmatic (PTRCORNt7pp)
   Ornithine [cytosol] + Putrescine [periplasm] <=> Ornithine [periplasm] + Putrescine [cytosol]

250. Ornithine diffusion extracellular to periplasm (ORNtex)
   Ornithine [extracellular space] <=> Ornithine [periplasm]

251. putrescine excretion (cytosol to extracellular), periplasmatic (PTRCtex2pp)
   Putrescine [cytosol] => Putrescine [periplasm]

252. Putrescine-ABC transport, periplasmatic (PTRCabcpp), EC 3.6.3.31
   ATP [cytosol] + H2O [cytosol] + Putrescine [periplasm] => ADP [cytosol] + H+ [cytosol] + phosphate [cytosol] + Putrescine [cytosol]

253. putrescine transport in via proton symport, periplasmatic (PTRCt2pp)
   H+ [periplasm] + Putrescine [periplasm] => H+ [cytosol] + Putrescine [cytosol]

254. Putrescine diffusion extracellular to periplasm (PTRCtex)
   Putrescine [extracellular space] <=> Putrescine [periplasm]

255. L-asparagine diffusion extracellular to periplasm (ASN_Ltex)
   L-asparagine [extracellular space] <=> L-asparagine [periplasm]

256. L-asparagine reversible transport via proton symport, periplasmatic (ASNt2rpp)
   L-asparagine [periplasm] + H+ [periplasm] <=> L-asparagine [cytosol] + H+ [cytosol]

257. arsenite diffusion extracellular to periplasm (ASO3tex)
   arsenite [extracellular space] <=> arsenite [periplasm]

258. arsenite transport via diffusion, periplasmatic (ASO3tpp)
   arsenite [periplasm] <=> arsenite [cytosol]

259. arsenate diffusion extracellular to periplasm (ASO4tex)
   arsenate [extracellular space] <=> arsenate [periplasm]

260. Arsenate transport via permease, periplasmatic (ASO4tpp)
   arsenate [periplasm] <=> arsenate [cytosol]

261. L-aspartate diffusion extracellular to periplasm (ASP_Ltex)
   L-aspartate [extracellular space] <=> L-aspartate [periplasm]

262. L-aspartate transport via ABC system, periplasmatic (ASPabcpp), EC 3.6.3.21
   L-aspartate [periplasm] + ATP [cytosol] + H2O [cytosol] => ADP [cytosol] + L-aspartate [cytosol] + H+ [cytosol] + phosphate [cytosol]

263. Aspartate transport via proton symport (2 H) irreversible, periplasmatic (ASPt2_2ipp)
   L-aspartate [periplasm] + 2 H+ [periplasm] => L-aspartate [cytosol] + 2 H+ [cytosol]

264. L-asparate transport via proton symport (3 H), periplasmatic (ASPt2_3pp)
   L-aspartate [periplasm] + 3 H+ [periplasm] => L-aspartate [cytosol] + 3 H+ [cytosol]

265. beta-glucuronidase reaction product export atorvastatin-acid, periplasmatic (ATVACIDtepp)
   atorvastatin-acid [cytosol] => atorvastatin-acid [periplasm]

266. atorvastatin-acid diffusion extracellular to periplasm (ATVACIDtex)
   atorvastatin-acid [extracellular space] <=> atorvastatin-acid [periplasm]

267. atorvastatin-acyl-glucuronide / G2 diffusion extracellular to periplasm (ATVACYLGLUCtex)
   atorvastatin-acyl-glucuronide / G2 [extracellular space] <=> atorvastatin-acyl-glucuronide / G2 [periplasm]

268. Glucuronate transport in via proton symport atorvastatin-acyl-glucuronide / G2, periplasmatic (ATVACYLGLUCt2pp)
   atorvastatin-acyl-glucuronide / G2 [periplasm] + H+ [periplasm] => atorvastatin-acyl-glucuronide / G2 [cytosol] + H+ [cytosol]

269. atorvastatin-ether-glucuronide -G1 diffusion extracellular to periplasm (ATVETHGLUCtex)
   atorvastatin-ether-glucuronide -G1 [extracellular space] <=> atorvastatin-ether-glucuronide -G1 [periplasm]

270. Glucuronate transport in via proton symport atorvastatin-ether-glucuronide -G1, periplasmatic (ATVETHGLUCt2pp)
   atorvastatin-ether-glucuronide -G1 [periplasm] + H+ [periplasm] => atorvastatin-ether-glucuronide -G1 [cytosol] + H+ [cytosol]

271. atorvastatin-lactone-ether-glucuronide / G3 diffusion extracellular to periplasm (ATVLACGLUCtex)
   atorvastatin-lactone-ether-glucuronide / G3 [extracellular space] <=> atorvastatin-lactone-ether-glucuronide / G3 [periplasm]

272. Glucuronate transport in via proton symport atorvastatin-lactone-ether-glucuronide / G3, periplasmatic (ATVLACGLUCt2pp)
   atorvastatin-lactone-ether-glucuronide / G3 [periplasm] + H+ [periplasm] => atorvastatin-lactone-ether-glucuronide / G3 [cytosol] + H+ [cytosol]

273. beta-glucuronidase reaction product export atorvastatin-lactone, periplasmatic (ATVLACtepp)
   atorvastatin-lactone [cytosol] => atorvastatin-lactone [periplasm]

274. atorvastatin-lactone diffusion extracellular to periplasm (ATVLACtex)
   atorvastatin-lactone [extracellular space] <=> atorvastatin-lactone [periplasm]

275. Bis-(P-Hydroxy-Phenyl)-Pyridyl-2-Methane Glucuronide diffusion extracellular to periplasm (BHPM_GLCtex)
   Bis-(P-Hydroxy-Phenyl)-Pyridyl-2-Methane Glucuronide [extracellular space] <=> Bis-(P-Hydroxy-Phenyl)-Pyridyl-2-Methane Glucuronide [periplasm]

276. Glucuronate transport in via proton symport Bis-(P-Hydroxy-Phenyl)-Pyridyl-2-Methane Glucuronide, periplasmatic (BHPM_GLCt2pp)
   Bis-(P-Hydroxy-Phenyl)-Pyridyl-2-Methane Glucuronide [periplasm] + H+ [periplasm] => Bis-(P-Hydroxy-Phenyl)-Pyridyl-2-Methane Glucuronide [cytosol] + H+ [cytosol]

277. beta-glucuronidase reaction product export (Bis-(P-Hydroxyphenyl)-Pyridyl-2-Methane, periplasmatic (BHPMtepp)
   (Bis-(P-Hydroxyphenyl)-Pyridyl-2-Methane [cytosol] => (Bis-(P-Hydroxyphenyl)-Pyridyl-2-Methane [periplasm]

278. (Bis-(P-Hydroxyphenyl)-Pyridyl-2-Methane diffusion extracellular to periplasm (BHPMtex)
   (Bis-(P-Hydroxyphenyl)-Pyridyl-2-Methane [extracellular space] <=> (Bis-(P-Hydroxyphenyl)-Pyridyl-2-Methane [periplasm]

279. beta-glucuronidase reaction product export BILR 355, periplasmatic (BILR_355tepp)
   BILR 355 [cytosol] => BILR 355 [periplasm]

280. BILR 355 diffusion extracellular to periplasm (BILR_355tex)
   BILR 355 [extracellular space] <=> BILR 355 [periplasm]

281. BILR M10 diffusion extracellular to periplasm (BILR_M10tex)
   BILR M10 [extracellular space] <=> BILR M10 [periplasm]

282. Glucuronate transport in via proton symport BILR M10, periplasmatic (BILR_M10t2pp)
   BILR M10 [periplasm] + H+ [periplasm] => BILR M10 [cytosol] + H+ [cytosol]

283. BILR M12 diffusion extracellular to periplasm (BILR_M12tex)
   BILR M12 [extracellular space] <=> BILR M12 [periplasm]

284. Glucuronate transport in via proton symport BILR M12, periplasmatic (BILR_M12t2pp)
   BILR M12 [periplasm] + H+ [periplasm] => BILR M12 [cytosol] + H+ [cytosol]

285. beta-glucuronidase reaction product export BILR M14, periplasmatic (BILR_M14tepp)
   BILR M14 [cytosol] => BILR M14 [periplasm]

286. BILR M14 diffusion extracellular to periplasm (BILR_M14tex)
   BILR M14 [extracellular space] <=> BILR M14 [periplasm]

287. BILR M15 diffusion extracellular to periplasm (BILR_M15tex)
   BILR M15 [extracellular space] <=> BILR M15 [periplasm]

288. Glucuronate transport in via proton symport BILR M15, periplasmatic (BILR_M15t2pp)
   BILR M15 [periplasm] + H+ [periplasm] => BILR M15 [cytosol] + H+ [cytosol]

289. BILR M16 diffusion extracellular to periplasm (BILR_M16tex)
   BILR M16 [extracellular space] <=> BILR M16 [periplasm]

290. Glucuronate transport in via proton symport BILR M16, periplasmatic (BILR_M16t2pp)
   BILR M16 [periplasm] + H+ [periplasm] => BILR M16 [cytosol] + H+ [cytosol]

291. beta-glucuronidase reaction product export BILR M7, periplasmatic (BILR_M7tepp)
   BILR M7 [cytosol] => BILR M7 [periplasm]

292. BILR M7 diffusion extracellular to periplasm (BILR_M7tex)
   BILR M7 [extracellular space] <=> BILR M7 [periplasm]

293. Bosentan Glucuronide diffusion extracellular to periplasm (BSN_GLCtex)
   Bosentan Glucuronide [extracellular space] <=> Bosentan Glucuronide [periplasm]

294. Glucuronate transport in via proton symport Bosentan Glucuronide, periplasmatic (BSN_GLCt2pp)
   Bosentan Glucuronide [periplasm] + H+ [periplasm] => Bosentan Glucuronide [cytosol] + H+ [cytosol]

295. beta-glucuronidase reaction product export Bosentan, periplasmatic (BSNtepp)
   Bosentan [cytosol] => Bosentan [periplasm]

296. Bosentan diffusion extracellular to periplasm (BSNtex)
   Bosentan [extracellular space] <=> Bosentan [periplasm]

297. Biotin diffusion extracellular to periplasm (BTNtex)
   Biotin [extracellular space] <=> Biotin [periplasm]

298. Biotin uptake via permease (reversible), periplasmatic (BTNT5rpp)
   Biotin [periplasm] <=> Biotin [cytosol]

299. butanesulfonate diffusion extracellular to periplasm (BUTSO3tex)
   butanesulfonate [extracellular space] <=> butanesulfonate [periplasm]

300. butanesulfonate transport via ABC system, periplasmatic (BUTSO3abcpp)
   ATP [cytosol] + butanesulfonate [periplasm] + H2O [cytosol] => ADP [cytosol] + butanesulfonate [cytosol] + H+ [cytosol] + phosphate [cytosol]

301. butyrate diffusion extracellular to periplasm (BUTtex)
   Butyrate [extracellular space] <=> Butyrate [periplasm]

302. Butyrate Transport via Proton Symport, Reversible, periplasmatic (BUTt2rpp)
   Butyrate [periplasm] + H+ [periplasm] <=> Butyrate [cytosol] + H+ [cytosol]

303. Benzamide transport via proton symport, periplasm (BZAMt2rpp)
   Benzamide [periplasm] + H+ [periplasm] <=> Benzamide [cytosol] + H+ [cytosol]

304. Benzoic Acid Glucuronide diffusion extracellular to periplasm (BZ_GLCtex)
   Benzoic Acid Glucuronide [extracellular space] <=> Benzoic Acid Glucuronide [periplasm]

305. Glucuronate transport in via proton symport Benzoic Acid Glucuronide, periplasmatic (BZ_GLCt2pp)
   Benzoic Acid Glucuronide [periplasm] + H+ [periplasm] => Benzoic Acid Glucuronide [cytosol] + H+ [cytosol]

306. beta-glucuronidase reaction product export Benzoate, periplasmatic (BZtepp)
   benzoate [cytosol] => benzoate [periplasm]

307. benzoate diffusion extracellular to periplasm (BZtex)
   benzoate [extracellular space] <=> benzoate [periplasm]

308. chenodeoxycholate diffusion extracellular to periplasm (C02528tex)
   chenodeoxycholate [extracellular space] <=> chenodeoxycholate [periplasm]

309. Bile acid transport, chenodeoxycholate, periplasmatic (BIACt2pp)
   chenodeoxycholate [periplasm] + H+ [periplasm] <=> chenodeoxycholate [cytosol] + H+ [cytosol]

310. calcium(2+) diffusion extracellular to periplasm (CA2tex), EC 3.6.3.8
   calcium(2+) [extracellular space] <=> calcium(2+) [periplasm]

311. Calcium transport via proton antiport, irreversible, periplasmatic (CAt4ipp)
   calcium(2+) [periplasm] + H+ [cytosol] => calcium(2+) [cytosol] + H+ [periplasm]

312. S-carboxy ibuprofen glucuronide diffusion extracellular to periplasm (CARIBUPGLU_Stex)
   S-carboxy ibuprofen glucuronide [extracellular space] <=> S-carboxy ibuprofen glucuronide [periplasm]

313. Glucuronate transport in via proton symport (in),S-carboxy ibuprofen glucuronide, periplasmatic (CARIBUPGLU_St2pp)
   S-carboxy ibuprofen glucuronide [periplasm] + H+ [periplasm] => S-carboxy ibuprofen glucuronide [cytosol] + H+ [cytosol]

314. beta-glucuronidase reaction product export,S-carboxy ibuprofen, periplasmatic (CARIBUP_Stepp)
   S-carboxy ibuprofen [cytosol] => S-carboxy ibuprofen [periplasm]

315. S-carboxy ibuprofen diffusion extracellular to periplasm (CARIBUP_Stex)
   S-carboxy ibuprofen [extracellular space] <=> S-carboxy ibuprofen [periplasm]

316. Cob(I)alamin diffusion extracellular to periplasm (CBL1tex)
   Cob(I)alamin [extracellular space] <=> Cob(I)alamin [periplasm]

317. Cob(1)alamin transport via ABC system, periplasmatic (CBL1abcpp), EC 3.6.3.33
   ATP [cytosol] + Cob(I)alamin [periplasm] + H2O [cytosol] => ADP [cytosol] + Cob(I)alamin [cytosol] + H+ [cytosol] + phosphate [cytosol]

318. Cobalamin secretion, periplasmatic (CBl1tepp)
   Cob(I)alamin [cytosol] => Cob(I)alamin [periplasm]

319. Cob(II)alamin diffusion extracellular to periplasm (CBL2tex)
   Cob(II)alamin [extracellular space] <=> Cob(II)alamin [periplasm]

320. Cob(II)alamin transport via ABC system, periplasmatic (CBL2abcpp)
   ATP [cytosol] + Cob(II)alamin [periplasm] + H2O [cytosol] => ADP [cytosol] + Cob(II)alamin [cytosol] + H+ [cytosol] + phosphate [cytosol]

321. Carbamazepine Glucuronide diffusion extracellular to periplasm (CBZ_GLCtex)
   Carbamazepine Glucuronide [extracellular space] <=> Carbamazepine Glucuronide [periplasm]

322. Glucuronate transport in via proton symport Carbamazepine Glucuronide, periplasmatic (CBZ_GLCt2pp)
   Carbamazepine Glucuronide [periplasm] + H+ [periplasm] => Carbamazepine Glucuronide [cytosol] + H+ [cytosol]

323. beta-glucuronidase reaction product export Carbamazepine, periplasmatic (CBZtepp)
   Carbamazepine [cytosol] => Carbamazepine [periplasm]

324. Carbamazepine diffusion extracellular to periplasm (CBZtex)
   Carbamazepine [extracellular space] <=> Carbamazepine [periplasm]

325. cadmium transport out via ABC system, periplasmatic (CD2abc1pp)
   ATP [cytosol] + Cadmium [cytosol] + H2O [cytosol] => ADP [cytosol] + Cadmium [periplasm] + H+ [cytosol] + phosphate [cytosol]

326. Cadmium diffusion extracellular to periplasm (CD2tex)
   Cadmium [extracellular space] <=> Cadmium [periplasm]

327. CD6168 Glucuronide diffusion extracellular to periplasm (CD6168_GLCtex)
   CD6168 Glucuronide [extracellular space] <=> CD6168 Glucuronide [periplasm]

328. Glucuronate transport in via proton symport CD6168 Glucuronide, periplasmatic (CD6168_GLCt2pp)
   CD6168 Glucuronide [periplasm] + H+ [periplasm] => CD6168 Glucuronide [cytosol] + H+ [cytosol]

329. beta-glucuronidase reaction product export CD6168, periplasmatic (CD6168tepp)
   CD6168 [cytosol] => CD6168 [periplasm]

330. CD6168 diffusion extracellular to periplasm (CD6168tex)
   CD6168 [extracellular space] <=> CD6168 [periplasm]

331. L-cysteinylglycine diffusion extracellular to periplasm (CGLYtex)
   L-cysteinylglycine [extracellular space] <=> L-cysteinylglycine [periplasm]

332. L-cysteinylglycine transport via ABC system, periplasmatic (CGLYabcpp)
   ATP [cytosol] + L-cysteinylglycine [periplasm] + H2O [cytosol] => ADP [cytosol] + L-cysteinylglycine [cytosol] + H+ [cytosol] + phosphate [cytosol]

333. Chloramphenicol 3-Glucuronide diffusion extracellular to periplasm (CHLPHNCL_GLCtex)
   Chloramphenicol 3-Glucuronide [extracellular space] <=> Chloramphenicol 3-Glucuronide [periplasm]

334. Glucuronate transport in via proton symport Chloramphenicol 3-Glucuronide, periplasmatic (CHLPHNCL_GLCt2pp)
   Chloramphenicol 3-Glucuronide [periplasm] + H+ [periplasm] => Chloramphenicol 3-Glucuronide [cytosol] + H+ [cytosol]

335. beta-glucuronidase reaction product export Chloramphenicol, periplasmatic (CHLPHNCLtepp)
   Chloramphenicol [cytosol] => Chloramphenicol [periplasm]

336. Chloramphenicol diffusion extracellular to periplasm (CHLPHNCLtex)
   Chloramphenicol [extracellular space] <=> Chloramphenicol [periplasm]

337. Cholate diffusion extracellular to periplasm (CHOLATEtex)
   Cholate [extracellular space] <=> Cholate [periplasm]

338. Bile acid transport, cholate, periplasmatic (BIACt1pp)
   Cholate [periplasm] + H+ [periplasm] <=> Cholate [cytosol] + H+ [cytosol]

339. Choline diffusion extracellular to periplasm (CHOLtex)
   Choline [extracellular space] <=> Choline [periplasm]

340. choline transport via proton symport, reversible, periplasmatic (CHLt2rpp)
   Choline [periplasm] + H+ [periplasm] <=> Choline [cytosol] + H+ [cytosol]

341. Citrate diffusion extracellular to periplasm (CITtex)
   Citrate [extracellular space] <=> Citrate [periplasm]

342. Citrate transport via succinate antiport, periplasmatic (CITt7pp)
   Citrate [periplasm] + Succinate [cytosol] <=> Citrate [cytosol] + Succinate [periplasm]

343. succinate transport via proton symport (2 H), periplasmatic (SUCCt2_2pp)
   2 H+ [periplasm] + Succinate [periplasm] => 2 H+ [cytosol] + Succinate [cytosol]

344. Succinate transport via diffusion, periplasmatic (SUCCtpp)
   Succinate [cytosol] <=> Succinate [periplasm]

345. Succintate transport via proton symport (3 H), periplasmatic (SUCCt2_3pp)
   3 H+ [periplasm] + Succinate [periplasm] => 3 H+ [cytosol] + Succinate [cytosol]

346. Succinate diffusion extracellular to periplasm (SUCCtex)
   Succinate [extracellular space] <=> Succinate [periplasm]

347. iron (III) dicitrate transport via ABC system, periplasmatic (FEDCabcpp)
   ATP [cytosol] + 2 Citrate [periplasm] + Fe3+ [periplasm] + H2O [cytosol] => ADP [cytosol] + 2 Citrate [cytosol] + Fe3+ [cytosol] + H+ [cytosol] + phosphate [cytosol]

348. Carboxycelecoxib Glucuronide diffusion extracellular to periplasm (CLCXB_C_GLCtex)
   Carboxycelecoxib Glucuronide [extracellular space] <=> Carboxycelecoxib Glucuronide [periplasm]

349. Glucuronate transport in via proton symport Carboxycelecoxib Glucuronide, periplasmatic (CLCXB_C_GLCt2pp)
   Carboxycelecoxib Glucuronide [periplasm] + H+ [periplasm] => Carboxycelecoxib Glucuronide [cytosol] + H+ [cytosol]

350. beta-glucuronidase reaction product export Carboxycelecoxib, periplasmatic (CLCXB_Ctepp)
   Carboxycelecoxib [cytosol] => Carboxycelecoxib [periplasm]

351. Carboxycelecoxib diffusion extracellular to periplasm (CLCXB_Ctex)
   Carboxycelecoxib [extracellular space] <=> Carboxycelecoxib [periplasm]

352. Celecoxib Glucuronide diffusion extracellular to periplasm (CLCXB_GLCtex)
   Celecoxib Glucuronide [extracellular space] <=> Celecoxib Glucuronide [periplasm]

353. Glucuronate transport in via proton symport Celecoxib Glucuronide, periplasmatic (CLCXB_GLCt2pp)
   Celecoxib Glucuronide [periplasm] + H+ [periplasm] => Celecoxib Glucuronide [cytosol] + H+ [cytosol]

354. beta-glucuronidase reaction product export Celecoxib, periplasmatic (CLCXBtepp)
   Celecoxib [cytosol] => Celecoxib [periplasm]

355. Celecoxib diffusion extracellular to periplasm (CLCXBtex)
   Celecoxib [extracellular space] <=> Celecoxib [periplasm]

356. beta-glucuronidase reaction product export Clopidogrel Carboxylic Acid, periplasmatic (CLOBI_Ctepp)
   Clopidogrel Carboxylic Acid [cytosol] => Clopidogrel Carboxylic Acid [periplasm]

357. Clopidogrel Carboxylic Acid diffusion extracellular to periplasm (CLOBI_Ctex)
   Clopidogrel Carboxylic Acid [extracellular space] <=> Clopidogrel Carboxylic Acid [periplasm]

358. Clopidogrel Acyl-Beta-D-Glucuronide diffusion extracellular to periplasm (CLOBI_GLCtex)
   Clopidogrel Acyl-Beta-D-Glucuronide [extracellular space] <=> Clopidogrel Acyl-Beta-D-Glucuronide [periplasm]

359. Glucuronate transport in via proton symport Clopidogrel Acyl-Beta-D-Glucuronide, periplasmatic (CLOBI_GLCt2pp)
   Clopidogrel Acyl-Beta-D-Glucuronide [periplasm] + H+ [periplasm] => Clopidogrel Acyl-Beta-D-Glucuronide [cytosol] + H+ [cytosol]

360. Chloride diffusion extracellular to periplasm (CLtex)
   Chloride [extracellular space] <=> Chloride [periplasm]

361. Major Facilitator(MFS) TCDB:2.A.1.14.6, periplasmatic (r2137pp)
   Chloride [periplasm] <=> Chloride [cytosol]

362. carbon dioxide diffusion extracellular to periplasm (CO2tex)
   CO2 [extracellular space] <=> CO2 [periplasm]

363. CO2 Transporter via Diffusion, periplasmatic (CO2tpp)
   CO2 [periplasm] <=> CO2 [cytosol]

364. Co2+ diffusion extracellular to periplasm (COBALT2tex)
   Co2+ [extracellular space] <=> Co2+ [periplasm]

365. cobalt transport in/out via permease (no H+), periplasmatic (COBALTt5pp)
   Co2+ [cytosol] <=> Co2+ [periplasm]

366. L-Carnitine diffusion extracellular to periplasm (CRNtex)
   L-Carnitine [extracellular space] <=> L-Carnitine [periplasm]

367. Carnitine/butyrobetaine antiporter, periplasmatic (CRNt7pp)
   L-Carnitine [periplasm] + gamma-butyrobetaine [cytosol] <=> L-Carnitine [cytosol] + gamma-butyrobetaine [periplasm]

368. gamma-butyrobetaine diffusion extracellular to periplasm (GBBTNtex)
   gamma-butyrobetaine [extracellular space] <=> gamma-butyrobetaine [periplasm]

369. beta-glucuronidase reaction product export cerivastatin-M1, periplasmatic (CRVSM1tepp)
   cerivastatin-M1 [cytosol] => cerivastatin-M1 [periplasm]

370. cerivastatin-M1 diffusion extracellular to periplasm (CRVSM1tex)
   cerivastatin-M1 [extracellular space] <=> cerivastatin-M1 [periplasm]

371. beta-glucuronidase reaction product export cerivastatin-M23, periplasmatic (CRVSM23tepp)
   cerivastatin-M23 [cytosol] => cerivastatin-M23 [periplasm]

372. cerivastatin-M23 diffusion extracellular to periplasm (CRVSM23tex)
   cerivastatin-M23 [extracellular space] <=> cerivastatin-M23 [periplasm]

373. cytosine diffusion extracellular to periplasm (CSNtex)
   cytosine [extracellular space] <=> cytosine [periplasm]

374. cytosine transport in via proton symport, periplasmatic (CSNt2pp)
   cytosine [periplasm] + H+ [periplasm] => cytosine [cytosol] + H+ [cytosol]

375. crotonobetaine diffusion extracellular to periplasm (CTBTtex)
   crotonobetaine [extracellular space] <=> crotonobetaine [periplasm]

376. Crotonobetaine transport, periplasmatic (CTBTtpp)
   crotonobetaine [cytosol] => crotonobetaine [periplasm]

377. Cu2+ diffusion extracellular to periplasm (CU2tex)
   Cu2+ [extracellular space] <=> Cu2+ [periplasm]